Inositol phosphate metabolism in Fusobacterium mortiferum (metagenomic species pangenome msp_0338)
Subsystem of Gut microbiome atlas model msp_0338, a genome-scale metabolic model of Fusobacterium mortiferum (metagenomic species pangenome msp_0338). It holds 6 reactions.
The model file names no subsystems; reactions are grouped by the subsystem or pathway that their identifiers have in BiGG, VMH, KEGG or MetaCyc, so a group may be only a fragment of its pathway.

1. myo-Inositol 4-phosphate phosphahydrolase, EC 3.1.3.25
   H2O + Inositol 4-phosphate -> Phosphate + H+ + L-Inositol  (cytosol)

2. 2,4,6/3,5-Pentahydroxycyclohexanone hydro-lyase, EC 4.2.1.44
   2-Inosose -> H2O + DKDI  (cytosol)

3. D-myo-Inositol-1,3-bisphosphate 3-phosphohydrolase, EC 3.1.3.64
   H2O + Inositol 1,3-bisphosphate -> Phosphate + H+ + Inositol 1-phosphate  (cytosol)

4. myo-Inositol 1-phosphate phosphahydrolase, EC 3.1.3.25
   H2O + Inositol 1-phosphate -> Phosphate + H+ + L-Inositol  (cytosol)

5. D-myo-Inositol 1,3,4,5-tetrakisphosphate 3-phosphohydrolase, EC 3.1.3.62
   H2O + Inositol 1,3,4,5-tetrakisphosphate -> Phosphate + H+ + Ins(1,4,5)P3  (cytosol)

6. 1-Phosphatidyl-1D-myo-inositol 3-phosphate 3-phosphohydrolase, EC 3.1.3.64
   H2O + 1-Phosphatidyl-1D-myo-inositol 3-phosphate -> Phosphate + H+ + 1-Phosphatidyl-myo-inositol  (cytosol)